Clostridium asparagiforme DSM 15981 (cgj-tang/MAMBO_MCMC_run): Transport
Organism: [Clostridium] asparagiforme DSM 15981
78 reactions and 255 genes.
The model file names no subsystems; reactions are grouped by the subsystem or pathway that their identifiers have in BiGG, VMH, KEGG or MetaCyc, so a group may be only a fragment of its pathway.

1. N-Acetyl-D-glucosamine transport via PEP:Pyr PTS, EC 2.7.1.69
   N-acetyl-D-glucosamine [extracellular] + Phosphoenolpyruvate [cytosol] => N-acetyl-D-glucosamine 6-phosphate(2-) [cytosol] + pyruvate [cytosol]
   Genes: (0000000.0.peg.1194 [g47] and 0000000.0.peg.1818 [g48] and 0000000.0.peg.2125 [g49]) or (0000000.0.peg.1194 [g47] and 0000000.0.peg.1818 [g48] and 0000000.0.peg.696 [g50]) or (0000000.0.peg.1194 [g47] and 0000000.0.peg.2125 [g49] and 0000000.0.peg.2130 [g51] and 0000000.0.peg.2131 [g52] and 0000000.0.peg.696 [g50] and 0000000.0.peg.836 [g53]) or (0000000.0.peg.1194 [g47] and 0000000.0.peg.2125 [g49] and 0000000.0.peg.2131 [g52]) or (0000000.0.peg.1194 [g47] and 0000000.0.peg.2131 [g52] and 0000000.0.peg.696 [g50]) or (0000000.0.peg.1818 [g48] and 0000000.0.peg.2125 [g49] and 0000000.0.peg.836 [g53]) or (0000000.0.peg.1818 [g48] and 0000000.0.peg.696 [g50] and 0000000.0.peg.836 [g53]) or (0000000.0.peg.2125 [g49] and 0000000.0.peg.2131 [g52] and 0000000.0.peg.836 [g53])

2. Adenosylcobalamin transport via ABC system
   Adenosylcobalamin [extracellular] + ATP [cytosol] + H2O [cytosol] => Adenosylcobalamin [cytosol] + ADP [cytosol] + H+ [cytosol] + phosphate [cytosol]
   Genes: 0000000.0.peg.2071 [g97] and 0000000.0.peg.2073 [g98] and 0000000.0.peg.2599 [g99] and 0000000.0.peg.5593 [g100]

3. arbutin transport via PEP:Pyr PTS
   Arbutin [extracellular] + Phosphoenolpyruvate [cytosol] => Arbutin 6-phosphate [cytosol] + pyruvate [cytosol]
   Genes: 0000000.0.peg.2127 [g212] or 0000000.0.peg.2127 [g212] or 0000000.0.peg.2127 [g212] or 0000000.0.peg.2733 [g213] or 0000000.0.peg.2733 [g213] or 0000000.0.peg.2733 [g213] or 0000000.0.peg.4485 [g214] or 0000000.0.peg.4485 [g214] or 0000000.0.peg.4485 [g214]

4. L-arabinose transport via ABC system, EC 3.6.3.17
   L-arabinose [extracellular] + ATP [cytosol] + H2O [cytosol] => ADP [cytosol] + L-arabinose [cytosol] + H+ [cytosol] + phosphate [cytosol]
   Genes: 0000000.0.peg.1533 [g215] or (0000000.0.peg.1647 [g216] and 0000000.0.peg.2810 [g217] and 0000000.0.peg.2847 [g218] and 0000000.0.peg.2848 [g219] and 0000000.0.peg.306 [g220] and 0000000.0.peg.3376 [g221] and 0000000.0.peg.38 [g222] and 0000000.0.peg.39 [g223] and 0000000.0.peg.40 [g224]) or (0000000.0.peg.1647 [g216] and 0000000.0.peg.38 [g222] and 0000000.0.peg.39 [g223]) or (0000000.0.peg.2810 [g217] and 0000000.0.peg.2847 [g218] and 0000000.0.peg.2848 [g219] and 0000000.0.peg.305 [g225] and 0000000.0.peg.306 [g220] and 0000000.0.peg.38 [g222] and 0000000.0.peg.39 [g223]) or (0000000.0.peg.2810 [g217] and 0000000.0.peg.306 [g220] and 0000000.0.peg.39 [g223]) or (0000000.0.peg.38 [g222] and 0000000.0.peg.39 [g223] and 0000000.0.peg.40 [g224]) or 0000000.0.peg.4092 [g226]

5. arsenobetaine transport in via proton symport
   Arsenobetaine [extracellular] + H+ [extracellular] <=> Arsenobetaine [cytosol] + H+ [cytosol]
   Genes: 0000000.0.peg.4195 [g231]

6. L-asparagine reversible transport via proton symport
   L-asparagine [extracellular] + H+ [extracellular] <=> L-asparagine [cytosol] + H+ [cytosol]

7. L-aspartate reversible transport via proton symport
   L-aspartate(1-) [extracellular] + H+ [extracellular] <=> L-aspartate(1-) [cytosol] + H+ [cytosol]

8. Cob(II)alamin transport via ABC system
   ATP [cytosol] + Cob(II)alamin [extracellular] + H2O [cytosol] => ADP [cytosol] + Cob(II)alamin [cytosol] + H+ [cytosol] + phosphate [cytosol]
   Genes: 0000000.0.peg.2071 [g97] and 0000000.0.peg.2073 [g98] and 0000000.0.peg.2599 [g99] and 0000000.0.peg.5593 [g100]

9. cadmium transport out via ABC system, EC 3.6.3.3, 3.6.3.46
   ATP [cytosol] + Cadmium [cytosol] + H2O [cytosol] => ADP [cytosol] + Cadmium [extracellular] + H+ [cytosol] + phosphate [cytosol]
   Genes: 0000000.0.peg.2292 [g285] or 0000000.0.peg.5099 [g286] or 0000000.0.peg.5385 [g287]

10. citrate-Mg transport in via proton symport
   Citrate-Mg [extracellular] + H+ [extracellular] => Citrate-Mg [cytosol] + H+ [cytosol]
   Genes: 0000000.0.peg.1021 [g316]

11. cobalt transport in/out via permease (no H+)
   Co2+ [cytosol] <=> Co2+ [extracellular]
   Genes: 0000000.0.peg.1130 [g322]

12. cytosine transport in via proton symport
   cytosine [extracellular] + H+ [extracellular] => cytosine [cytosol] + H+ [cytosol]

13. iron (II) transport via ABC system
   ATP [cytosol] + Fe2+ [extracellular] + H2O [cytosol] => ADP [cytosol] + Fe2+ [cytosol] + H+ [cytosol] + phosphate [cytosol]
   Genes: 0000000.0.peg.1662 [g504] or 0000000.0.peg.2710 [g505] or 0000000.0.peg.4320 [g506]

14. iron (III) transport via ABC system, EC 3.6.3.30
   ATP [cytosol] + Fe3+ [extracellular] + H2O [cytosol] => ADP [cytosol] + Fe3+ [cytosol] + H+ [cytosol] + phosphate [cytosol]

15. Ferrichrome transport via ABC module
   ATP [cytosol] + Ferrichrome [extracellular] + H2O [cytosol] => ADP [cytosol] + Ferrichrome [cytosol] + H+ [cytosol] + phosphate [cytosol]
   Genes: (0000000.0.peg.2293 [g507] and 0000000.0.peg.2295 [g508]) or (0000000.0.peg.3891 [g509] and 0000000.0.peg.3893 [g510])

16. D-fructose transport via PEP:Pyr PTS
   D-Fructose [extracellular] + Phosphoenolpyruvate [cytosol] => D-Fructose 1-phosphate [cytosol] + pyruvate [cytosol]
   Genes: 0000000.0.peg.1330 [g515] or 0000000.0.peg.1330 [g515] or 0000000.0.peg.1330 [g515] or (0000000.0.peg.2045 [g516] and 0000000.0.peg.2046 [g517] and 0000000.0.peg.2504 [g518]) or (0000000.0.peg.4740 [g519] and 0000000.0.peg.4741 [g520] and 0000000.0.peg.4743 [g521])

17. fumarate reversible transport via symport
   Fumarate [extracellular] + H+ [extracellular] <=> Fumarate [cytosol] + H+ [cytosol]
   Genes: 0000000.0.peg.1835 [g525] or 0000000.0.peg.2726 [g526] or 0000000.0.peg.3701 [g527] or 0000000.0.peg.3928 [g528] or 0000000.0.peg.4323 [g529] or (0000000.0.peg.5173 [g530] and 0000000.0.peg.5178 [g531]) or (0000000.0.peg.5251 [g532] and 0000000.0.peg.5254 [g533])

18. Galactitol transport via PEP:Pyr PTS
   galactitol [extracellular] + Phosphoenolpyruvate [cytosol] => Galactitol 1-phosphate [cytosol] + pyruvate [cytosol]
   Genes: (0000000.0.peg.1194 [g47] and 0000000.0.peg.1815 [g556] and 0000000.0.peg.1818 [g48] and 0000000.0.peg.1841 [g557]) or (0000000.0.peg.1194 [g47] and 0000000.0.peg.1815 [g556] and 0000000.0.peg.1841 [g557] and 0000000.0.peg.2130 [g51] and 0000000.0.peg.2131 [g52] and 0000000.0.peg.836 [g53]) or (0000000.0.peg.1194 [g47] and 0000000.0.peg.1815 [g556] and 0000000.0.peg.1841 [g557] and 0000000.0.peg.2131 [g52]) or (0000000.0.peg.1815 [g556] and 0000000.0.peg.1818 [g48] and 0000000.0.peg.1841 [g557] and 0000000.0.peg.836 [g53])

19. D-galactose transport via ABC system, EC 3.6.3.17
   ATP [cytosol] + D-Galactose [extracellular] + H2O [cytosol] => ADP [cytosol] + D-Galactose [cytosol] + H+ [cytosol] + phosphate [cytosol]
   Genes: (0000000.0.peg.2786 [g558] and 0000000.0.peg.2787 [g559] and 0000000.0.peg.2788 [g560]) or (0000000.0.peg.4849 [g561] and 0000000.0.peg.4850 [g562] and 0000000.0.peg.4851 [g563] and 0000000.0.peg.4852 [g564] and 0000000.0.peg.4854 [g565])

20. D-glucose transport via ABC system, EC 3.6.3.17
   ATP [cytosol] + D-glucose [extracellular] + H2O [cytosol] => ADP [cytosol] + D-glucose [cytosol] + H+ [cytosol] + phosphate [cytosol]
   Genes: (0000000.0.peg.1647 [g216] and 0000000.0.peg.2810 [g217] and 0000000.0.peg.2847 [g218] and 0000000.0.peg.2848 [g219] and 0000000.0.peg.306 [g220] and 0000000.0.peg.3376 [g221] and 0000000.0.peg.38 [g222] and 0000000.0.peg.39 [g223] and 0000000.0.peg.40 [g224]) or (0000000.0.peg.1647 [g216] and 0000000.0.peg.38 [g222] and 0000000.0.peg.39 [g223]) or (0000000.0.peg.2810 [g217] and 0000000.0.peg.2847 [g218] and 0000000.0.peg.2848 [g219] and 0000000.0.peg.305 [g225] and 0000000.0.peg.306 [g220] and 0000000.0.peg.38 [g222] and 0000000.0.peg.39 [g223]) or (0000000.0.peg.2810 [g217] and 0000000.0.peg.306 [g220] and 0000000.0.peg.39 [g223]) or (0000000.0.peg.38 [g222] and 0000000.0.peg.39 [g223] and 0000000.0.peg.40 [g224]) or 0000000.0.peg.4092 [g226]

21. D-glucose transport via PEP:Pyr PTS
   D-glucose [extracellular] + Phosphoenolpyruvate [cytosol] => D-Glucose 6-phosphate [cytosol] + pyruvate [cytosol]
   Genes: 0000000.0.peg.1085 [g592] or (0000000.0.peg.1194 [g47] and 0000000.0.peg.1818 [g48] and 0000000.0.peg.3807 [g593]) or (0000000.0.peg.1194 [g47] and 0000000.0.peg.1818 [g48] and 0000000.0.peg.694 [g594]) or (0000000.0.peg.1194 [g47] and 0000000.0.peg.2130 [g51] and 0000000.0.peg.2131 [g52] and 0000000.0.peg.3807 [g593] and 0000000.0.peg.3809 [g595] and 0000000.0.peg.694 [g594] and 0000000.0.peg.836 [g53]) or (0000000.0.peg.1194 [g47] and 0000000.0.peg.2131 [g52] and 0000000.0.peg.3807 [g593]) or (0000000.0.peg.1194 [g47] and 0000000.0.peg.2131 [g52] and 0000000.0.peg.694 [g594]) or (0000000.0.peg.1818 [g48] and 0000000.0.peg.3807 [g593] and 0000000.0.peg.836 [g53]) or (0000000.0.peg.1818 [g48] and 0000000.0.peg.694 [g594] and 0000000.0.peg.836 [g53]) or (0000000.0.peg.2131 [g52] and 0000000.0.peg.694 [g594] and 0000000.0.peg.836 [g53]) or (0000000.0.peg.4947 [g596] and 0000000.0.peg.4948 [g597]) or (0000000.0.peg.4947 [g596] and 0000000.0.peg.4948 [g597]) or 0000000.0.peg.694 [g594]

22. L-glutamine transport via ABC system, EC 3.6.3.21
   ATP [cytosol] + L-glutamine [extracellular] + H2O [cytosol] => ADP [cytosol] + L-glutamine [cytosol] + H+ [cytosol] + phosphate [cytosol]
   Genes: (0000000.0.peg.2351 [g606] and 0000000.0.peg.3473 [g607]) or (0000000.0.peg.3473 [g607] and 0000000.0.peg.5218 [g608])

23. L-glutamate transport via ABC system, EC 3.6.3.21
   ATP [cytosol] + L-glutamate(1-) [extracellular] + H2O [cytosol] => ADP [cytosol] + L-glutamate(1-) [cytosol] + H+ [cytosol] + phosphate [cytosol]
   Genes: 0000000.0.peg.3472 [g628]

24. L-glutamate transport via proton symport, reversible
   L-glutamate(1-) [extracellular] + H+ [extracellular] <=> L-glutamate(1-) [cytosol] + H+ [cytosol]
   Genes: 0000000.0.peg.1691 [g629]

25. Glycine betaine transport via proton symport, reversible
   glycine betaine [extracellular] + H+ [extracellular] <=> glycine betaine [cytosol] + H+ [cytosol]
   Genes: 0000000.0.peg.3579 [g307] or 0000000.0.peg.4195 [g231]

26. sn-Glycerol 3-phosphate transport via ABC system, EC 3.6.3.20
   ATP [cytosol] + Glycerol 3-phosphate [extracellular] + H2O [cytosol] => ADP [cytosol] + Glycerol 3-phosphate [cytosol] + H+ [cytosol] + phosphate [cytosol]
   Genes: 0000000.0.peg.2462 [g631] or 0000000.0.peg.3508 [g632] or 0000000.0.peg.3947 [g633] or 0000000.0.peg.479 [g634] or 0000000.0.peg.5129 [g635]

27. Gly-Cys ABC transporter
   ATP [cytosol] + Gly-Cys [extracellular] + H2O [cytosol] => ADP [cytosol] + Gly-Cys [cytosol] + H+ [cytosol] + phosphate [cytosol]
   Genes: (0000000.0.peg.187 [g139] and 0000000.0.peg.190 [g140] and 0000000.0.peg.191 [g141]) or 0000000.0.peg.2230 [g142] or (0000000.0.peg.3022 [g143] and 0000000.0.peg.3023 [g144] and 0000000.0.peg.3024 [g145]) or (0000000.0.peg.329 [g146] and 0000000.0.peg.332 [g147] and 0000000.0.peg.333 [g148]) or (0000000.0.peg.3520 [g149] and 0000000.0.peg.3521 [g150] and 0000000.0.peg.3524 [g151]) or (0000000.0.peg.3596 [g152] and 0000000.0.peg.3597 [g153] and 0000000.0.peg.3598 [g154] and 0000000.0.peg.3600 [g155]) or 0000000.0.peg.3802 [g156] or (0000000.0.peg.3953 [g157] and 0000000.0.peg.3954 [g158] and 0000000.0.peg.3955 [g159] and 0000000.0.peg.3956 [g160]) or (0000000.0.peg.4075 [g161] and 0000000.0.peg.4079 [g162] and 0000000.0.peg.5485 [g163] and 0000000.0.peg.5487 [g164] and 0000000.0.peg.5488 [g165] and 0000000.0.peg.5489 [g166]) or (0000000.0.peg.4077 [g167] and 0000000.0.peg.4078 [g168]) or 0000000.0.peg.4230 [g169] or (0000000.0.peg.4333 [g170] and 0000000.0.peg.4336 [g171] and 0000000.0.peg.4337 [g172]) or (0000000.0.peg.5598 [g173] and 0000000.0.peg.5607 [g174]) or (0000000.0.peg.581 [g175] and 0000000.0.peg.582 [g176]) or (0000000.0.peg.592 [g177] and 0000000.0.peg.593 [g178] and 0000000.0.peg.594 [g179]) or (0000000.0.peg.607 [g180] and 0000000.0.peg.608 [g181] and 0000000.0.peg.609 [g182] and 0000000.0.peg.610 [g183])

28. Glycyl-L-tyrosine transport via ABC system
   ATP [cytosol] + Glycyl-L-tyrosine [extracellular] + H2O [cytosol] => ADP [cytosol] + Glycyl-L-tyrosine [cytosol] + H+ [cytosol] + phosphate [cytosol]
   Genes: (0000000.0.peg.187 [g139] and 0000000.0.peg.190 [g140] and 0000000.0.peg.191 [g141]) or 0000000.0.peg.2230 [g142] or (0000000.0.peg.3022 [g143] and 0000000.0.peg.3023 [g144] and 0000000.0.peg.3024 [g145]) or (0000000.0.peg.329 [g146] and 0000000.0.peg.332 [g147] and 0000000.0.peg.333 [g148]) or (0000000.0.peg.3520 [g149] and 0000000.0.peg.3521 [g150] and 0000000.0.peg.3524 [g151]) or (0000000.0.peg.3596 [g152] and 0000000.0.peg.3597 [g153] and 0000000.0.peg.3598 [g154] and 0000000.0.peg.3600 [g155]) or 0000000.0.peg.3802 [g156] or (0000000.0.peg.3953 [g157] and 0000000.0.peg.3954 [g158] and 0000000.0.peg.3955 [g159] and 0000000.0.peg.3956 [g160]) or (0000000.0.peg.4075 [g161] and 0000000.0.peg.4079 [g162] and 0000000.0.peg.5485 [g163] and 0000000.0.peg.5487 [g164] and 0000000.0.peg.5488 [g165] and 0000000.0.peg.5489 [g166]) or (0000000.0.peg.4077 [g167] and 0000000.0.peg.4078 [g168]) or 0000000.0.peg.4230 [g169] or (0000000.0.peg.4333 [g170] and 0000000.0.peg.4336 [g171] and 0000000.0.peg.4337 [g172]) or (0000000.0.peg.5598 [g173] and 0000000.0.peg.5607 [g174]) or (0000000.0.peg.581 [g175] and 0000000.0.peg.582 [g176]) or (0000000.0.peg.592 [g177] and 0000000.0.peg.593 [g178] and 0000000.0.peg.594 [g179]) or (0000000.0.peg.607 [g180] and 0000000.0.peg.608 [g181] and 0000000.0.peg.609 [g182] and 0000000.0.peg.610 [g183])

29. hydrogen transport
   Hydrogen [cytosol] <=> Hydrogen [extracellular]

30. Heme transport via ABC system, EC 3.6.3.41
   ATP [cytosol] + H2O [cytosol] + Protoheme [extracellular] => ADP [cytosol] + H+ [cytosol] + Protoheme [cytosol] + phosphate [cytosol]

31. hexanesulfonate transport via ABC system
   ATP [cytosol] + H2O [cytosol] + hexanesulfonate [extracellular] => ADP [cytosol] + H+ [cytosol] + hexanesulfonate [cytosol] + phosphate [cytosol]
   Genes: 0000000.0.peg.1539 [g271] and 0000000.0.peg.1540 [g272] and 0000000.0.peg.1541 [g273] and 0000000.0.peg.4387 [g274]

32. L-histidine reversible transport via proton symport
   H+ [extracellular] + L-histidine [extracellular] <=> H+ [cytosol] + L-histidine [cytosol]

33. L-isoleucine transport via ABC system
   ATP [cytosol] + H2O [cytosol] + L-isoleucine [extracellular] => ADP [cytosol] + H+ [cytosol] + L-isoleucine [cytosol] + phosphate [cytosol]
   Genes: (0000000.0.peg.127 [g710] and 0000000.0.peg.128 [g711] and 0000000.0.peg.129 [g712] and 0000000.0.peg.130 [g713]) or 0000000.0.peg.1306 [g714] or (0000000.0.peg.4104 [g715] and 0000000.0.peg.4105 [g716] and 0000000.0.peg.4252 [g717] and 0000000.0.peg.4253 [g718] and 0000000.0.peg.4254 [g719]) or (0000000.0.peg.4360 [g720] and 0000000.0.peg.4362 [g721]) or (0000000.0.peg.5012 [g722] and 0000000.0.peg.5013 [g723] and 0000000.0.peg.5023 [g724] and 0000000.0.peg.5024 [g725]) or (0000000.0.peg.557 [g726] and 0000000.0.peg.559 [g727] and 0000000.0.peg.560 [g728]) or (0000000.0.peg.5616 [g729] and 0000000.0.peg.5623 [g730]) or (0000000.0.peg.637 [g731] and 0000000.0.peg.639 [g732]) or (0000000.0.peg.944 [g733] and 0000000.0.peg.945 [g734] and 0000000.0.peg.946 [g735] and 0000000.0.peg.947 [g736])

34. L-isoleucine reversible transport via proton symport
   H+ [extracellular] + L-isoleucine [extracellular] <=> H+ [cytosol] + L-isoleucine [cytosol]
   Genes: (0000000.0.peg.1378 [g737] and 0000000.0.peg.1379 [g738]) or 0000000.0.peg.3951 [g739]

35. lactose transport via ABC system (import)
   ATP [cytosol] + H2O [cytosol] + Lactose [extracellular] => ADP [cytosol] + H+ [cytosol] + Lactose [cytosol] + phosphate [cytosol]
   Genes: 0000000.0.peg.2269 [g773] and 0000000.0.peg.2270 [g774] and 0000000.0.peg.2271 [g775]

36. L-cysteate transport via ABC system
   L-cysteate(1-) [extracellular] + ATP [cytosol] + H2O [cytosol] => L-cysteate(1-) [cytosol] + ADP [cytosol] + H+ [cytosol] + phosphate [cytosol]
   Genes: 0000000.0.peg.1539 [g271] and 0000000.0.peg.1540 [g272] and 0000000.0.peg.1541 [g273] and 0000000.0.peg.4387 [g274]

37. L-leucine transport via ABC system
   ATP [cytosol] + H2O [cytosol] + L-leucine [extracellular] => ADP [cytosol] + H+ [cytosol] + L-leucine [cytosol] + phosphate [cytosol]
   Genes: (0000000.0.peg.127 [g710] and 0000000.0.peg.128 [g711] and 0000000.0.peg.129 [g712] and 0000000.0.peg.130 [g713]) or 0000000.0.peg.1306 [g714] or (0000000.0.peg.4104 [g715] and 0000000.0.peg.4105 [g716] and 0000000.0.peg.4252 [g717] and 0000000.0.peg.4253 [g718] and 0000000.0.peg.4254 [g719]) or (0000000.0.peg.4360 [g720] and 0000000.0.peg.4362 [g721]) or (0000000.0.peg.5012 [g722] and 0000000.0.peg.5013 [g723] and 0000000.0.peg.5023 [g724] and 0000000.0.peg.5024 [g725]) or (0000000.0.peg.557 [g726] and 0000000.0.peg.559 [g727] and 0000000.0.peg.560 [g728]) or (0000000.0.peg.5616 [g729] and 0000000.0.peg.5623 [g730]) or (0000000.0.peg.637 [g731] and 0000000.0.peg.639 [g732]) or (0000000.0.peg.944 [g733] and 0000000.0.peg.945 [g734] and 0000000.0.peg.946 [g735] and 0000000.0.peg.947 [g736])

38. L-leucine reversible transport via proton symport
   H+ [extracellular] + L-leucine [extracellular] <=> H+ [cytosol] + L-leucine [cytosol]
   Genes: (0000000.0.peg.1378 [g737] and 0000000.0.peg.1379 [g738]) or 0000000.0.peg.3951 [g739]

39. L-lysine transport out via proton antiport reversible
   H+ [extracellular] + L-lysinium(1+) [cytosol] <=> H+ [cytosol] + L-lysinium(1+) [extracellular]
   Genes: 0000000.0.peg.2723 [g780]

40. maltohexaose transport via ABC system
   ATP [cytosol] + H2O [cytosol] + Maltohexaose [extracellular] => ADP [cytosol] + H+ [cytosol] + Maltohexaose [cytosol] + phosphate [cytosol]
   Genes: 0000000.0.peg.1738 [g786] or 0000000.0.peg.2541 [g787] or (0000000.0.peg.3153 [g788] and 0000000.0.peg.3154 [g789]) or (0000000.0.peg.3586 [g790] and 0000000.0.peg.3589 [g791]) or 0000000.0.peg.4167 [g792] or (0000000.0.peg.5301 [g793] and 0000000.0.peg.5302 [g794])

41. Maltotriose transport via ABC system, EC 3.6.3
   ATP [cytosol] + H2O [cytosol] + maltotriose [extracellular] => ADP [cytosol] + H+ [cytosol] + maltotriose [cytosol] + phosphate [cytosol]
   Genes: (0000000.0.peg.1738 [g786] and 0000000.0.peg.2541 [g787] and 0000000.0.peg.3153 [g788] and 0000000.0.peg.3154 [g789] and 0000000.0.peg.3586 [g790] and 0000000.0.peg.3589 [g791] and 0000000.0.peg.4167 [g792] and 0000000.0.peg.5301 [g793] and 0000000.0.peg.5302 [g794]) or (0000000.0.peg.3586 [g790] and 0000000.0.peg.3589 [g791] and 0000000.0.peg.4167 [g792])

42. maltose transport via ABC system, EC 3.6.3.19
   ATP [cytosol] + H2O [cytosol] + Maltose [extracellular] => ADP [cytosol] + H+ [cytosol] + Maltose [cytosol] + phosphate [cytosol]
   Genes: (0000000.0.peg.1647 [g216] and 0000000.0.peg.2810 [g217] and 0000000.0.peg.2847 [g218] and 0000000.0.peg.2848 [g219] and 0000000.0.peg.306 [g220] and 0000000.0.peg.3376 [g221] and 0000000.0.peg.38 [g222] and 0000000.0.peg.39 [g223] and 0000000.0.peg.40 [g224]) or (0000000.0.peg.1647 [g216] and 0000000.0.peg.38 [g222] and 0000000.0.peg.39 [g223]) or (0000000.0.peg.1738 [g786] and 0000000.0.peg.2541 [g787] and 0000000.0.peg.3153 [g788] and 0000000.0.peg.3154 [g789] and 0000000.0.peg.3586 [g790] and 0000000.0.peg.3589 [g791] and 0000000.0.peg.4167 [g792] and 0000000.0.peg.5301 [g793] and 0000000.0.peg.5302 [g794]) or (0000000.0.peg.2269 [g773] and 0000000.0.peg.2270 [g774] and 0000000.0.peg.2271 [g775]) or (0000000.0.peg.2810 [g217] and 0000000.0.peg.2847 [g218] and 0000000.0.peg.2848 [g219] and 0000000.0.peg.305 [g225] and 0000000.0.peg.306 [g220] and 0000000.0.peg.38 [g222] and 0000000.0.peg.39 [g223]) or (0000000.0.peg.2810 [g217] and 0000000.0.peg.306 [g220] and 0000000.0.peg.39 [g223]) or (0000000.0.peg.3586 [g790] and 0000000.0.peg.3589 [g791] and 0000000.0.peg.4167 [g792]) or (0000000.0.peg.38 [g222] and 0000000.0.peg.39 [g223] and 0000000.0.peg.40 [g224]) or 0000000.0.peg.4092 [g226]

43. maltose transport via PEP:Pyr PTS
   Maltose [extracellular] + Phosphoenolpyruvate [cytosol] => Maltose 6-phosphate [cytosol] + pyruvate [cytosol]
   Genes: 0000000.0.peg.1085 [g592] or 0000000.0.peg.3809 [g595] or (0000000.0.peg.4947 [g596] and 0000000.0.peg.4948 [g597]) or (0000000.0.peg.4947 [g596] and 0000000.0.peg.4948 [g597])

44. mannotriose transport via ABC transporter
   ATP [cytosol] + H2O [cytosol] + mannotriose (beta-1,4) [extracellular] => ADP [cytosol] + H+ [cytosol] + mannotriose (beta-1,4) [cytosol] + phosphate [cytosol]

45. D-mannose transport via PEP:Pyr PTS
   D-Mannose [extracellular] + Phosphoenolpyruvate [cytosol] => D-Mannose 6-phosphate [cytosol] + pyruvate [cytosol]
   Genes: (0000000.0.peg.105 [g804] and 0000000.0.peg.106 [g805] and 0000000.0.peg.107 [g806] and 0000000.0.peg.108 [g807]) or (0000000.0.peg.156 [g808] and 0000000.0.peg.157 [g809]) or 0000000.0.peg.2570 [g810] or 0000000.0.peg.2570 [g810] or (0000000.0.peg.2755 [g811] and 0000000.0.peg.2756 [g812] and 0000000.0.peg.2757 [g813] and 0000000.0.peg.2759 [g814]) or (0000000.0.peg.3431 [g815] and 0000000.0.peg.3432 [g816] and 0000000.0.peg.3435 [g817]) or 0000000.0.peg.3721 [g818] or 0000000.0.peg.3721 [g818] or (0000000.0.peg.4304 [g819] and 0000000.0.peg.4306 [g820] and 0000000.0.peg.4307 [g821]) or 0000000.0.peg.4940 [g822] or 0000000.0.peg.5215 [g823] or (0000000.0.peg.5215 [g823] and 0000000.0.peg.5216 [g824])

46. D-methionine transport via ABC system
   ATP [cytosol] + H2O [cytosol] + D-Methionine [extracellular] => ADP [cytosol] + H+ [cytosol] + D-Methionine [cytosol] + phosphate [cytosol]
   Genes: 0000000.0.peg.2410 [g832] and 0000000.0.peg.2411 [g833]

47. L-methionine S-oxide transport via ABC system
   ATP [cytosol] + H2O [cytosol] + L-Methionine Sulfoxide [extracellular] => ADP [cytosol] + H+ [cytosol] + L-Methionine Sulfoxide [cytosol] + phosphate [cytosol]
   Genes: 0000000.0.peg.2410 [g832] and 0000000.0.peg.2411 [g833]

48. L-methionine R-oxide transport via ABC system
   ATP [cytosol] + H2O [cytosol] + L-methionine-R-sulfoxide [extracellular] => ADP [cytosol] + H+ [cytosol] + L-methionine-R-sulfoxide [cytosol] + phosphate [cytosol]
   Genes: 0000000.0.peg.2410 [g832] and 0000000.0.peg.2411 [g833]

49. L-methionine transport via ABC system
   ATP [cytosol] + H2O [cytosol] + L-methionine [extracellular] => ADP [cytosol] + H+ [cytosol] + L-methionine [cytosol] + phosphate [cytosol]
   Genes: 0000000.0.peg.2410 [g832] and 0000000.0.peg.2411 [g833]

50. manganese transport via ABC system, EC 3.6.3.35
   ATP [cytosol] + H2O [cytosol] + Mn2+ [extracellular] => ADP [cytosol] + H+ [cytosol] + Mn2+ [cytosol] + phosphate [cytosol]

51. MOPS transport via ABC system
   ATP [cytosol] + H2O [cytosol] + 3-(n-Morpholino)Propanesulfonic Acid [extracellular] => ADP [cytosol] + H+ [cytosol] + 3-(n-Morpholino)Propanesulfonic Acid [cytosol] + phosphate [cytosol]
   Genes: 0000000.0.peg.1539 [g271] and 0000000.0.peg.1540 [g272] and 0000000.0.peg.1541 [g273] and 0000000.0.peg.4387 [g274]

52. methanesulfonate transport via ABC system (periplasm)
   ATP [cytosol] + H2O [cytosol] + methanesulfonate [extracellular] => ADP [cytosol] + H+ [cytosol] + methanesulfonate [cytosol] + phosphate [cytosol]
   Genes: 0000000.0.peg.1539 [g271] and 0000000.0.peg.1540 [g272] and 0000000.0.peg.1541 [g273] and 0000000.0.peg.4387 [g274]

53. nitrate transport in via nitrite antiport
   Nitrite [cytosol] + Nitrate [extracellular] => Nitrite [extracellular] + Nitrate [cytosol]

54. L-phenylalanine reversible transport via proton symport
   H+ [extracellular] + L-phenylalanine [extracellular] <=> H+ [cytosol] + L-phenylalanine [cytosol]

55. phosphate transport via ABC system, EC 3.6.3.27
   ATP [cytosol] + H2O [cytosol] + phosphate [extracellular] => ADP [cytosol] + H+ [cytosol] + 2 phosphate [cytosol]
   Genes: 0000000.0.peg.454 [g954] and 0000000.0.peg.455 [g955] and 0000000.0.peg.456 [g956] and 0000000.0.peg.457 [g957]

56. Putrescine-ABC transport, EC 3.6.3.31
   ATP [cytosol] + H2O [cytosol] + Putrescine [extracellular] => ADP [cytosol] + H+ [cytosol] + phosphate [cytosol] + Putrescine [cytosol]
   Genes: 0000000.0.peg.1106 [g992] or 0000000.0.peg.1155 [g993] or (0000000.0.peg.143 [g994] and 0000000.0.peg.144 [g995] and 0000000.0.peg.145 [g996] and 0000000.0.peg.146 [g997]) or 0000000.0.peg.2866 [g998] or 0000000.0.peg.4009 [g999] or (0000000.0.peg.5315 [g1000] and 0000000.0.peg.5316 [g1001] and 0000000.0.peg.5317 [g1002] and 0000000.0.peg.5318 [g1003]) or 0000000.0.peg.793 [g1004]

57. D-ribose transport via ABC system, EC 3.6.3.17
   ATP [cytosol] + H2O [cytosol] + D-ribose [extracellular] => ADP [cytosol] + H+ [cytosol] + phosphate [cytosol] + D-ribose [cytosol]
   Genes: (0000000.0.peg.1453 [g433] and 0000000.0.peg.1455 [g434]) or 0000000.0.peg.1753 [g435] or 0000000.0.peg.1953 [g436] or 0000000.0.peg.3177 [g437] or 0000000.0.peg.3738 [g438] or (0000000.0.peg.3750 [g439] and 0000000.0.peg.3751 [g440]) or (0000000.0.peg.403 [g441] and 0000000.0.peg.404 [g442]) or 0000000.0.peg.4271 [g443] or 0000000.0.peg.4399 [g444] or (0000000.0.peg.4565 [g445] and 0000000.0.peg.4566 [g446]) or 0000000.0.peg.4711 [g447] or (0000000.0.peg.511 [g448] and 0000000.0.peg.512 [g449] and 0000000.0.peg.513 [g450]) or 0000000.0.peg.5192 [g451] or 0000000.0.peg.5288 [g452] or 0000000.0.peg.5444 [g453] or (0000000.0.peg.5585 [g454] and 0000000.0.peg.5586 [g455] and 0000000.0.peg.5587 [g456]) or (0000000.0.peg.73 [g457] and 0000000.0.peg.937 [g458] and 0000000.0.peg.939 [g459])

58. salicin transport via PEP:Pyr PTS
   Phosphoenolpyruvate [cytosol] + Salicin [extracellular] => pyruvate [cytosol] + Salicin 6-phosphate [cytosol]
   Genes: 0000000.0.peg.2127 [g212] or 0000000.0.peg.2127 [g212] or 0000000.0.peg.2127 [g212] or 0000000.0.peg.2733 [g213] or 0000000.0.peg.2733 [g213] or 0000000.0.peg.2733 [g213] or 0000000.0.peg.4485 [g214] or 0000000.0.peg.4485 [g214] or 0000000.0.peg.4485 [g214]

59. L-serine reversible transport via proton symport
   H+ [extracellular] + L-serine [extracellular] <=> H+ [cytosol] + L-serine [cytosol]

60. sulfate transport in via proton symport
   H+ [extracellular] + sulfate [extracellular] <=> H+ [cytosol] + sulfate [cytosol]

61. spermidine transport via ABC system, EC 3.6.3.31
   ATP [cytosol] + H2O [cytosol] + Spermidine [extracellular] => ADP [cytosol] + H+ [cytosol] + phosphate [cytosol] + Spermidine [cytosol]
   Genes: 0000000.0.peg.1106 [g992] or 0000000.0.peg.1155 [g993] or (0000000.0.peg.143 [g994] and 0000000.0.peg.144 [g995] and 0000000.0.peg.145 [g996] and 0000000.0.peg.146 [g997]) or 0000000.0.peg.2866 [g998] or 0000000.0.peg.4009 [g999] or (0000000.0.peg.5315 [g1000] and 0000000.0.peg.5316 [g1001] and 0000000.0.peg.5317 [g1002] and 0000000.0.peg.5318 [g1003]) or 0000000.0.peg.793 [g1004]

62. sucrose transport via PEP:Pyr PTS, EC 2.7.1.69
   Phosphoenolpyruvate [cytosol] + Sucrose [extracellular] => pyruvate [cytosol] + Sucrose 6-phosphate [cytosol]
   Genes: (0000000.0.peg.1194 [g47] and 0000000.0.peg.1818 [g48] and 0000000.0.peg.2490 [g1052]) or (0000000.0.peg.1194 [g47] and 0000000.0.peg.1818 [g48] and 0000000.0.peg.3138 [g1053]) or (0000000.0.peg.1194 [g47] and 0000000.0.peg.2130 [g51] and 0000000.0.peg.2131 [g52] and 0000000.0.peg.2490 [g1052] and 0000000.0.peg.3138 [g1053] and 0000000.0.peg.836 [g53]) or (0000000.0.peg.1194 [g47] and 0000000.0.peg.2131 [g52] and 0000000.0.peg.2490 [g1052]) or (0000000.0.peg.1194 [g47] and 0000000.0.peg.2131 [g52] and 0000000.0.peg.3138 [g1053]) or (0000000.0.peg.1818 [g48] and 0000000.0.peg.2490 [g1052] and 0000000.0.peg.836 [g53]) or (0000000.0.peg.1818 [g48] and 0000000.0.peg.3138 [g1053] and 0000000.0.peg.836 [g53]) or (0000000.0.peg.2131 [g52] and 0000000.0.peg.3138 [g1053] and 0000000.0.peg.836 [g53])

63. taurine transport via ABC system, EC 3.6.3.36
   ATP [cytosol] + H2O [cytosol] + Taurine [extracellular] => ADP [cytosol] + H+ [cytosol] + phosphate [cytosol] + Taurine [cytosol]
   Genes: 0000000.0.peg.1539 [g271] and 0000000.0.peg.1540 [g272] and 0000000.0.peg.1541 [g273] and 0000000.0.peg.4387 [g274]

64. thiamine transport via ABC system
   ATP [cytosol] + H2O [cytosol] + Thiamin [extracellular] => ADP [cytosol] + H+ [cytosol] + phosphate [cytosol] + Thiamin [cytosol]
   Genes: 0000000.0.peg.1544 [g1068]

65. L-threonine reversible transport via proton symport
   H+ [extracellular] + L-threonine [extracellular] <=> H+ [cytosol] + L-threonine [cytosol]

66. trehalose transport via PEP:Pyr PTS, EC 2.7.1.69
   Phosphoenolpyruvate [cytosol] + Trehalose [extracellular] => pyruvate [cytosol] + alpha,alpha-Trehalose 6-phosphate [cytosol]
   Genes: (0000000.0.peg.1194 [g47] and 0000000.0.peg.1462 [g1101] and 0000000.0.peg.1818 [g48]) or (0000000.0.peg.1194 [g47] and 0000000.0.peg.1462 [g1101] and 0000000.0.peg.2130 [g51] and 0000000.0.peg.2131 [g52] and 0000000.0.peg.836 [g53]) or (0000000.0.peg.1194 [g47] and 0000000.0.peg.1462 [g1101] and 0000000.0.peg.2131 [g52]) or (0000000.0.peg.1462 [g1101] and 0000000.0.peg.1818 [g48] and 0000000.0.peg.836 [g53])

67. L-tryptophan reversible transport via proton symport
   H+ [extracellular] + L-tryptophan [extracellular] <=> H+ [cytosol] + L-tryptophan [cytosol]

68. Tetradecanoate transport via proton symport
   H+ [extracellular] + tetradecanoate (n-C14:0) [extracellular] => H+ [cytosol] + tetradecanoate (n-C14:0) [cytosol]

69. L-tyrosine reversible transport via proton symport
   H+ [extracellular] + L-tyrosine [extracellular] <=> H+ [cytosol] + L-tyrosine [cytosol]

70. uracil transport in via proton symport
   H+ [extracellular] + uracil [extracellular] => H+ [cytosol] + uracil [cytosol]
   Genes: 0000000.0.peg.287 [g1126]

71. L-valine transport via ABC system
   ATP [cytosol] + H2O [cytosol] + L-valine [extracellular] => ADP [cytosol] + H+ [cytosol] + phosphate [cytosol] + L-valine [cytosol]
   Genes: (0000000.0.peg.127 [g710] and 0000000.0.peg.128 [g711] and 0000000.0.peg.129 [g712] and 0000000.0.peg.130 [g713]) or 0000000.0.peg.1306 [g714] or (0000000.0.peg.4104 [g715] and 0000000.0.peg.4105 [g716] and 0000000.0.peg.4252 [g717] and 0000000.0.peg.4253 [g718] and 0000000.0.peg.4254 [g719]) or (0000000.0.peg.4360 [g720] and 0000000.0.peg.4362 [g721]) or (0000000.0.peg.5012 [g722] and 0000000.0.peg.5013 [g723] and 0000000.0.peg.5023 [g724] and 0000000.0.peg.5024 [g725]) or (0000000.0.peg.557 [g726] and 0000000.0.peg.559 [g727] and 0000000.0.peg.560 [g728]) or (0000000.0.peg.5616 [g729] and 0000000.0.peg.5623 [g730]) or (0000000.0.peg.637 [g731] and 0000000.0.peg.639 [g732]) or (0000000.0.peg.944 [g733] and 0000000.0.peg.945 [g734] and 0000000.0.peg.946 [g735] and 0000000.0.peg.947 [g736])

72. L-valine reversible transport via proton symport
   H+ [extracellular] + L-valine [extracellular] <=> H+ [cytosol] + L-valine [cytosol]
   Genes: (0000000.0.peg.1378 [g737] and 0000000.0.peg.1379 [g738]) or 0000000.0.peg.3951 [g739]

73. xanthine transport in via proton symport
   H+ [extracellular] + Xanthine [extracellular] => H+ [cytosol] + Xanthine [cytosol]
   Genes: 0000000.0.peg.1782 [g1128] or 0000000.0.peg.2592 [g1129] or 0000000.0.peg.2917 [g1130] or 0000000.0.peg.4830 [g1131]

74. zinc transport via ABC system, EC 3.6.3.5
   ATP [cytosol] + H2O [cytosol] + Zinc [extracellular] => ADP [cytosol] + H+ [cytosol] + phosphate [cytosol] + Zinc [cytosol]
   Genes: 0000000.0.peg.2985 [g1144] and 0000000.0.peg.2986 [g1145] and 0000000.0.peg.2987 [g1146]

75. Copper transport via ABC system, EC 3.6.3.4
   ATP [cytosol] + Cu2+ [extracellular] + H2O [cytosol] => ADP [cytosol] + Cu2+ [cytosol] + H+ [cytosol] + phosphate [cytosol]
   Genes: 0000000.0.peg.2292 [g285] or 0000000.0.peg.2670 [g351] or 0000000.0.peg.5099 [g286] or 0000000.0.peg.5385 [g287]

76. Copper export via ATPase, EC 3.6.3, 3.6.3.4
   ATP [cytosol] + Cu2+ [cytosol] + H2O [cytosol] => ADP [cytosol] + Cu2+ [extracellular] + H+ [cytosol] + phosphate [cytosol]
   Genes: 0000000.0.peg.2292 [g285] or 0000000.0.peg.2670 [g351] or 0000000.0.peg.5099 [g286] or 0000000.0.peg.5385 [g287]

77. magnesium transport via ABC system, EC 3.6.3.2
   ATP [cytosol] + H2O [cytosol] + magnesium [extracellular] => ADP [cytosol] + H+ [cytosol] + magnesium [cytosol] + phosphate [cytosol]

78. magnesium transport in/out via permease (no H+)
   magnesium [cytosol] <=> magnesium [extracellular]
   Genes: 0000000.0.peg.1130 [g322] or 0000000.0.peg.1418 [g838]